A KEGG organism pathway
Organism: Halomonas sp. NyZ770 (Prokaryotes > Bacteria > other Gammaproteobacteria > Halomonas)
Derived from the reference map by orthology, which does not show that the pathway is active here.
Only part of this genome's gene assignments is listed here.

Reaction sequence 1 (genes listed for only part of it)
Step 1: Pyruvate => (S)-2-Acetolactate. (S)-2-Acetolactate + CO2 <=> 2 Pyruvate (R00226, EC 2.2.1.6). Catalysed by acetolactate synthase I/III small subunit: ilvN (LG409_02410).
Step 2: (S)-2-Acetolactate <=> 3-Hydroxy-3-methyl-2-oxobutanoic acid (R05071, EC 1.1.1.86). Catalysed by ketol-acid reductoisomerase: ilvC (LG409_02420).
Step 3: 3-Hydroxy-3-methyl-2-oxobutanoic acid => (R)-2,3-Dihydroxy-3-methylbutanoate. (R)-2,3-Dihydroxy-3-methylbutanoate + NADP+ <=> 3-Hydroxy-3-methyl-2-oxobutanoic acid + NADPH + H+ (R04440, EC 1.1.1.86). Catalysed by ketol-acid reductoisomerase: ilvC.
Alternative to steps 2-3: (S)-2-Acetolactate => (R)-2,3-Dihydroxy-3-methylbutanoate. (R)-2,3-Dihydroxy-3-methylbutanoate + NADP+ <=> (S)-2-Acetolactate + NADPH + H+ (R04439, EC 1.1.1.86). Catalysed by ketol-acid reductoisomerase: ilvC.
Step 4: (R)-2,3-Dihydroxy-3-methylbutanoate => 3-Methyl-2-oxobutanoic acid. (R)-2,3-Dihydroxy-3-methylbutanoate <=> 3-Methyl-2-oxobutanoic acid + H2O (R04441, EC 4.2.1.9). Catalysed by dihydroxy-acid dehydratase: ilvD (LG409_05920).
Step 5: 3-Methyl-2-oxobutanoic acid <=> L-Valine. Reaction R01214.
Step 6: New starting compound: 2-Oxobutanoate => (S)-2-Aceto-2-hydroxybutanoate. Pyruvate + 2-Oxobutanoate <=> (S)-2-Aceto-2-hydroxybutanoate + CO2 (R08648, EC 2.2.1.6). Catalysed by acetolactate synthase I/III small subunit: ilvN.
Step 7: (S)-2-Aceto-2-hydroxybutanoate <=> (R)-3-Hydroxy-3-methyl-2-oxopentanoate (R05069, EC 1.1.1.86). Catalysed by ketol-acid reductoisomerase: ilvC.
Step 8: (R)-3-Hydroxy-3-methyl-2-oxopentanoate => (R)-2,3-Dihydroxy-3-methylpentanoate. (R)-2,3-Dihydroxy-3-methylpentanoate + NADP+ <=> (R)-3-Hydroxy-3-methyl-2-oxopentanoate + NADPH + H+ (R05068, EC 1.1.1.86). Catalysed by ketol-acid reductoisomerase: ilvC.
Step 9: (R)-2,3-Dihydroxy-3-methylpentanoate => (S)-3-Methyl-2-oxopentanoic acid. (R)-2,3-Dihydroxy-3-methylpentanoate <=> (S)-3-Methyl-2-oxopentanoic acid + H2O (R05070, EC 4.2.1.9). Catalysed by dihydroxy-acid dehydratase: ilvD.
Step 10: (S)-3-Methyl-2-oxopentanoic acid <=> L-Isoleucine. Reaction R02199.

Reaction sequence 2 (genes listed for only part of it)
Step 1: L-Aspartate => 4-Phospho-L-aspartate. Reaction R00480.
Step 2: 4-Phospho-L-aspartate => L-Aspartate 4-semialdehyde. L-Aspartate 4-semialdehyde + Orthophosphate + NADP+ <=> 4-Phospho-L-aspartate + NADPH + H+ (R02291, EC 1.2.1.11). Catalysed by aspartate-semialdehyde dehydrogenase: asd (LG409_09940).
Step 3: L-Aspartate 4-semialdehyde => (2S,4S)-4-Hydroxy-2,3,4,5-tetrahydrodipicolinate. L-Aspartate 4-semialdehyde + Pyruvate <=> (2S,4S)-4-Hydroxy-2,3,4,5-tetrahydrodipicolinate + H2O (R10147, EC 4.3.3.7). Catalysed by 4-hydroxy-tetrahydrodipicolinate synthase: dapA (LG409_06700).
Step 4: (2S,4S)-4-Hydroxy-2,3,4,5-tetrahydrodipicolinate => 2,3,4,5-Tetrahydrodipicolinate. 2,3,4,5-Tetrahydrodipicolinate + NAD+ + H2O <=> (2S,4S)-4-Hydroxy-2,3,4,5-tetrahydrodipicolinate + NADH + H+ (R04198, EC 1.17.1.8). Catalysed by 4-hydroxy-tetrahydrodipicolinate reductase: dapB (LG409_01695). Alternatively: 2,3,4,5-Tetrahydrodipicolinate + NADP+ + H2O <=> (2S,4S)-4-Hydroxy-2,3,4,5-tetrahydrodipicolinate + NADPH + H+ (R04199, EC 1.17.1.8). Catalysed by 4-hydroxy-tetrahydrodipicolinate reductase: dapB.
Step 5: 2,3,4,5-Tetrahydrodipicolinate => N-Succinyl-2-L-amino-6-oxoheptanedioate. Succinyl-CoA + 2,3,4,5-Tetrahydrodipicolinate + H2O <=> CoA + N-Succinyl-2-L-amino-6-oxoheptanedioate (R04365, EC 2.3.1.117). Catalysed by 2,3,4,5-tetrahydropyridine-2,6-dicarboxylate N-succinyltransferase: dapD (LG409_15650).
Step 6: N-Succinyl-2-L-amino-6-oxoheptanedioate => N-Succinyl-LL-2,6-diaminoheptanedioate. N-Succinyl-LL-2,6-diaminoheptanedioate + 2-Oxoglutarate <=> N-Succinyl-2-L-amino-6-oxoheptanedioate + L-Glutamate (R04475, EC 2.6.1.17). Catalysed by acetylornithine/N-succinyldiaminopimelate aminotransferase: LG409_04760; N-succinyldiaminopimelate aminotransferase: dapC (LG409_15640).
Step 7: N-Succinyl-LL-2,6-diaminoheptanedioate => LL-2,6-Diaminoheptanedioate. N-Succinyl-LL-2,6-diaminoheptanedioate + H2O <=> Succinate + LL-2,6-Diaminoheptanedioate (R02734, EC 3.5.1.18). Catalysed by succinyl-diaminopimelate desuccinylase: dapE (LG409_15655).
Step 8: LL-2,6-Diaminoheptanedioate <=> meso-2,6-Diaminoheptanedioate (R02735, EC 5.1.1.7). Catalysed by diaminopimelate epimerase: dapF (LG409_17955).
Step 9: meso-2,6-Diaminoheptanedioate => L-Lysine. Reaction R00451.

Reaction sequence 3 (genes listed for only part of it)
Step 1: Phosphoenolpyruvate + D-Erythrose 4-phosphate => 2-Dehydro-3-deoxy-D-arabino-heptonate 7-phosphate. Phosphoenolpyruvate + D-Erythrose 4-phosphate + H2O <=> 2-Dehydro-3-deoxy-D-arabino-heptonate 7-phosphate + Orthophosphate (R01826, EC 2.5.1.54). Catalysed by 3-deoxy-7-phosphoheptulonate synthase: LG409_07490.
Step 2: 2-Dehydro-3-deoxy-D-arabino-heptonate 7-phosphate => 3-Dehydroquinate. 2-Dehydro-3-deoxy-D-arabino-heptonate 7-phosphate <=> 3-Dehydroquinate + Orthophosphate (R03083, EC 4.2.3.4). Catalysed by 3-dehydroquinate synthase: aroB (LG409_14520).
Step 3: 3-Dehydroquinate => 3-Dehydroshikimate. 3-Dehydroquinate <=> 3-Dehydroshikimate + H2O (R03084, EC 4.2.1.10). Catalysed by 3-dehydroquinate dehydratase II: aroQ (LG409_17205), aroQ (LG409_18000).
Step 4: 3-Dehydroshikimate => Shikimate. Shikimate + NADP+ <=> 3-Dehydroshikimate + NADPH + H+ (R02413, EC 1.1.1.25). Catalysed by shikimate dehydrogenase: aroE (LG409_14990).
Step 5: Shikimate => Shikimate 3-phosphate. ATP + Shikimate <=> ADP + Shikimate 3-phosphate (R02412, EC 2.7.1.71). Catalysed by shikimate kinase: aroK (LG409_14525).
Step 6: Shikimate 3-phosphate => 5-O-(1-Carboxyvinyl)-3-phosphoshikimate. Reaction R03460.
Step 7: 5-O-(1-Carboxyvinyl)-3-phosphoshikimate => Chorismate. 5-O-(1-Carboxyvinyl)-3-phosphoshikimate <=> Chorismate + Orthophosphate (R01714, EC 4.2.3.5). Catalysed by chorismate synthase: aroC (LG409_11835).

Reaction sequence 4
Step 1: L-Glutamate => N-Acetyl-L-glutamate. Acetyl-CoA + L-Glutamate <=> CoA + N-Acetyl-L-glutamate (R00259, EC 2.3.1.1). Catalysed by amino-acid N-acetyltransferase: argA (LG409_14290).
Step 2: N-Acetyl-L-glutamate => N-Acetyl-L-glutamate 5-phosphate. ATP + N-Acetyl-L-glutamate <=> ADP + N-Acetyl-L-glutamate 5-phosphate (R02649, EC 2.7.2.8). Catalysed by acetylglutamate kinase: argB (LG409_15725).
Step 3: N-Acetyl-L-glutamate 5-phosphate => N-Acetyl-L-glutamate 5-semialdehyde. N-Acetyl-L-glutamate 5-semialdehyde + Orthophosphate + NADP+ <=> N-Acetyl-L-glutamate 5-phosphate + NADPH + H+ (R03443, EC 1.2.1.38). Catalysed by N-acetyl-gamma-glutamyl-phosphate reductase: argC (LG409_18525).
Step 4: N-Acetyl-L-glutamate 5-semialdehyde => N-Acetylornithine. N-Acetylornithine + 2-Oxoglutarate <=> N-Acetyl-L-glutamate 5-semialdehyde + L-Glutamate (R02283, EC 2.6.1.11). Catalysed by acetylornithine/N-succinyldiaminopimelate aminotransferase: LG409_04760.
Step 5: N-Acetylornithine => L-Ornithine. N-Acetylornithine + H2O <=> Acetate + L-Ornithine (R00669, EC 3.5.1.16). Catalysed by acetylornithine deacetylase: argE (LG409_01375).

Reaction sequence 5 (genes listed for only part of it)
Step 1: Glycerone phosphate <=> D-Glyceraldehyde 3-phosphate. D-Glyceraldehyde 3-phosphate <=> Glycerone phosphate (R01015, EC 5.3.1.1). Catalysed by triosephosphate isomerase (TIM): tpiA (LG409_01740).
Step 2: D-Glyceraldehyde 3-phosphate <=> 3-Phospho-D-glyceroyl phosphate. D-Glyceraldehyde 3-phosphate + Orthophosphate + NAD+ <=> 3-Phospho-D-glyceroyl phosphate + NADH + H+ (R01061, EC 1.2.1.12). Catalysed by glyceraldehyde 3-phosphate dehydrogenase (phosphorylating): gap (LG409_10765).
Step 3: 3-Phospho-D-glyceroyl phosphate <=> 3-Phospho-D-glycerate. Reaction R01512.
Step 4: 3-Phospho-D-glycerate <=> 2-Phospho-D-glycerate. 2-Phospho-D-glycerate <=> 3-Phospho-D-glycerate (R01518, EC 5.4.2.12). Catalysed by 2,3-bisphosphoglycerate-independent phosphoglycerate mutase: gpmI (LG409_00195).
Step 5: 2-Phospho-D-glycerate <=> Phosphoenolpyruvate. 2-Phospho-D-glycerate <=> Phosphoenolpyruvate + H2O (R00658, EC 4.2.1.11). Catalysed by enolase 1/2/3: eno (LG409_14495).
Step 6: Phosphoenolpyruvate => Pyruvate. ATP + Pyruvate <=> ADP + Phosphoenolpyruvate (R00200, EC 2.7.1.40). Catalysed by pyruvate kinase: pyk (LG409_03675), pyk (LG409_10770).

Reaction sequence 6
Step 1: D-Fructose 6-phosphate + D-Glyceraldehyde 3-phosphate <=> D-Erythrose 4-phosphate + D-Xylulose 5-phosphate (R01067, EC 2.2.1.1). Catalysed by transketolase: tkt (LG409_00310).
Step 2: D-Erythrose 4-phosphate + D-Fructose 6-phosphate <=> Sedoheptulose 7-phosphate + D-Glyceraldehyde 3-phosphate. Sedoheptulose 7-phosphate + D-Glyceraldehyde 3-phosphate <=> D-Erythrose 4-phosphate + D-Fructose 6-phosphate (R08575, EC 2.2.1.2). Catalysed by transaldolase: tal (LG409_11230).
Step 3: Sedoheptulose 7-phosphate + D-Glyceraldehyde 3-phosphate <=> D-Ribose 5-phosphate + D-Xylulose 5-phosphate (R01641, EC 2.2.1.1). Catalysed by transketolase: tkt.
Step 4: D-Xylulose 5-phosphate <=> D-Ribulose 5-phosphate. D-Ribulose 5-phosphate <=> D-Xylulose 5-phosphate (R01529, EC 5.1.3.1). Catalysed by ribulose-phosphate 3-epimerase: rpe (LG409_11545).
Step 5: D-Ribulose 5-phosphate <=> D-Ribose 5-phosphate. D-Ribose 5-phosphate <=> D-Ribulose 5-phosphate (R01056, EC 5.3.1.6). Catalysed by ribose 5-phosphate isomerase A: rpiA (LG409_00140).

Reaction sequence 7 (genes listed for only part of it)
Step 1: Oxaloacetate + Acetyl-CoA => Citrate. Citrate + CoA <=> Acetyl-CoA + H2O + Oxaloacetate (R00351, EC 2.3.3.1, 2.3.3.5). Catalysed by citrate synthase: gltA (LG409_12910); 2-methylcitrate synthase: prpC (LG409_11440).
Step 2: Citrate => Isocitrate. Citrate <=> cis-Aconitate + H2O (R01325, EC 4.2.1.3). Catalysed by aconitate hydratase 2 / 2-methylisocitrate dehydratase: acnB (LG409_09645); aconitate hydratase A / 2-methylisocitrate dehydratase: acnA (LG409_02345). Then: Isocitrate <=> cis-Aconitate + H2O (R01900, EC 4.2.1.3). Catalysed by aconitate hydratase 2 / 2-methylisocitrate dehydratase: acnB; aconitate hydratase A / 2-methylisocitrate dehydratase: acnA. Alternatively: Citrate <=> Isocitrate (R01324, EC 4.2.1.3). Catalysed by aconitate hydratase 2 / 2-methylisocitrate dehydratase: acnB; aconitate hydratase A / 2-methylisocitrate dehydratase: acnA.
Step 3: Isocitrate => 2-Oxoglutarate. Reaction R01899 then R00268 or R00267 or R00709.

Reaction sequence 8 (genes listed for only part of it)
Step 1: L-Glutamate => L-Glutamyl 5-phosphate. ATP + L-Glutamate <=> ADP + L-Glutamyl 5-phosphate (R00239, EC 2.7.2.11). Catalysed by glutamate 5-kinase: proB (LG409_01460).
Step 2: L-Glutamyl 5-phosphate => L-Glutamate 5-semialdehyde. Reaction R03313.
Step 3: L-Glutamate 5-semialdehyde => (S)-1-Pyrroline-5-carboxylate. L-Glutamate 5-semialdehyde <=> (S)-1-Pyrroline-5-carboxylate + H2O (R03314). Non-enzymatic.
Step 4: (S)-1-Pyrroline-5-carboxylate => L-Proline. L-Proline + NADP+ <=> (S)-1-Pyrroline-5-carboxylate + NADPH + H+ (R01251, EC 1.5.1.2). Catalysed by pyrroline-5-carboxylate reductase: proC (LG409_01885).

Reaction sequence 9 (genes listed for only part of it)
Step 1: L-Glutamate => N-Acetyl-L-glutamate. Reaction R00259 (argA), as in step 1 of reaction sequence 4.
Step 2: N-Acetyl-L-glutamate => N-Acetyl-L-glutamate 5-phosphate. Reaction R02649 (argB), as in step 2 of reaction sequence 4.
Step 3: N-Acetyl-L-glutamate 5-phosphate => N-Acetyl-L-glutamate 5-semialdehyde. Reaction R03443 (argC), as in step 3 of reaction sequence 4.
Step 4: N-Acetyl-L-glutamate 5-semialdehyde => N-Acetylornithine. Reaction R02283 (LG409_04760), as in step 4 of reaction sequence 4.
Step 5: N-Acetylornithine + Carbamoyl phosphate => N-Acetyl-L-citrulline. Reaction R07245.
Step 6: N-Acetyl-L-citrulline => L-Citrulline. N-Acetyl-L-citrulline + H2O <=> Acetate + L-Citrulline (R09107, EC 3.5.1.16). Catalysed by acetylornithine deacetylase: argE.
Step 7: L-Citrulline + L-Aspartate => N-(L-Arginino)succinate. Reaction R01954.
Step 8: N-(L-Arginino)succinate => L-Arginine + Fumarate. N-(L-Arginino)succinate <=> Fumarate + L-Arginine (R01086, EC 4.3.2.1). Catalysed by argininosuccinate lyase: argH (LG409_17970).

Reaction sequence 10 (genes listed for only part of it)
Step 1: Pyruvate => (R)-2-Methylmalate. Reaction R07399.
Step 2: (R)-2-Methylmalate => 2-Methylmaleate. (R)-2-Methylmalate <=> 2-Methylmaleate + H2O (R03896, EC 4.2.1.35). Catalysed by 3-isopropylmalate/(R)-2-methylmalate dehydratase large subunit: leuC (LG409_09955), leuC (LG409_15175); 3-isopropylmalate/(R)-2-methylmalate dehydratase small subunit: leuD (LG409_09950), leuD (LG409_15170).
Step 3: 2-Methylmaleate => D-erythro-3-Methylmalate. 2-Methylmaleate + H2O <=> D-erythro-3-Methylmalate (R03898, EC 4.2.1.35). Catalysed by 3-isopropylmalate/(R)-2-methylmalate dehydratase large subunit: leuC; 3-isopropylmalate/(R)-2-methylmalate dehydratase small subunit: leuD.
Step 4: D-erythro-3-Methylmalate => 2-Oxobutanoate. 2-Oxobutanoate + CO2 + NADH + H+ <=> D-erythro-3-Methylmalate + NAD+ (R00994, EC 1.1.1.85). Catalysed by 3-isopropylmalate dehydrogenase: leuB (LG409_09945).

Reaction sequence 11 (genes listed for only part of it)
Step 1: 3-Phospho-D-glycerate <=> 3-Phosphonooxypyruvate. Reaction R01513.
Step 2: 3-Phosphonooxypyruvate <=> O-Phospho-L-serine. O-Phospho-L-serine + 2-Oxoglutarate <=> 3-Phosphonooxypyruvate + L-Glutamate (R04173, EC 2.6.1.52). Catalysed by phosphoserine aminotransferase: serC (LG409_08395).
Step 3: O-Phospho-L-serine => L-Serine. O-Phospho-L-serine + H2O <=> L-Serine + Orthophosphate (R00582, EC 3.1.3.3). Catalysed by phosphoserine phosphatase: serB (LG409_06595).

Further reactions
L-Homoserine => O-Succinyl-L-homoserine. Succinyl-CoA + L-Homoserine <=> CoA + O-Succinyl-L-homoserine (R01777, EC 2.3.1.46). Catalysed by homoserine O-acetyltransferase/O-succinyltransferase: LG409_14660.
L-Homocysteine => L-Methionine. 5-Methyltetrahydrofolate + L-Homocysteine <=> Tetrahydrofolate + L-Methionine (R00946, EC 2.1.1.13). Catalysed by 5-methyltetrahydrofolate--homocysteine methyltransferase: metH (LG409_08910).
L-Threonine => 2-Oxobutanoate. L-Threonine <=> 2-Oxobutanoate + Ammonia (R00996, EC 4.3.1.19). Catalysed by threonine dehydratase: ilvA (LG409_00145).
L-Methionine => S-Adenosyl-L-methionine. Orthophosphate + Diphosphate + S-Adenosyl-L-methionine <=> ATP + L-Methionine + H2O (R00177, EC 2.5.1.6). Catalysed by S-adenosylmethionine synthetase: metK (LG409_00315).
S-Adenosyl-L-homocysteine => S-Ribosyl-L-homocysteine. S-Adenosyl-L-homocysteine + H2O <=> S-Ribosyl-L-homocysteine + Adenine (R00194, EC 3.2.2.9). Catalysed by adenosylhomocysteine nucleosidase: mtnN (LG409_08610).
1-(2-Carboxyphenylamino)-1-deoxy-D-ribulose 5-phosphate => Indoleglycerol phosphate. 1-(2-Carboxyphenylamino)-1-deoxy-D-ribulose 5-phosphate <=> Indoleglycerol phosphate + CO2 + H2O (R03508, EC 4.1.1.48). Catalysed by indole-3-glycerol phosphate synthase: trpC (LG409_11515).
Indoleglycerol phosphate => L-Tryptophan. L-Serine + Indoleglycerol phosphate <=> L-Tryptophan + D-Glyceraldehyde 3-phosphate + H2O (R02722, EC 4.2.1.20). Catalysed by tryptophan synthase alpha chain: trpA (LG409_05190), trpA (LG409_09915).
Carbamoyl phosphate + L-Ornithine => L-Citrulline. Carbamoyl phosphate + L-Ornithine <=> Orthophosphate + L-Citrulline (R01398, EC 2.1.3.3). Catalysed by ornithine carbamoyltransferase: argF (LG409_11350).
D-Fructose 1,6-bisphosphate <=> D-Glyceraldehyde 3-phosphate. D-Fructose 1,6-bisphosphate <=> Glycerone phosphate + D-Glyceraldehyde 3-phosphate (R01068, EC 4.1.2.13). Catalysed by fructose-bisphosphate aldolase, class II: fba (LG409_00285).
Chorismate <=> Prephenate (R01715, EC 5.4.99.5). Catalysed by chorismate mutase / prephenate dehydratase: pheA (LG409_08400).
Prephenate => Phenylpyruvate. Prephenate <=> Phenylpyruvate + H2O + CO2 (R01373, EC 4.2.1.51). Catalysed by chorismate mutase / prephenate dehydratase: pheA.
L-Arogenate => L-Phenylalanine. L-Arogenate <=> L-Phenylalanine + H2O + CO2 (R00691, EC 4.2.1.51). Catalysed by chorismate mutase / prephenate dehydratase: pheA.
L-Serine => O-Acetyl-L-serine. L-Serine + Acetyl-CoA <=> O-Acetyl-L-serine + CoA (R00586, EC 2.3.1.30). Catalysed by serine O-acetyltransferase: cysE (LG409_14905).
D-Ribose 5-phosphate => 5-Phospho-alpha-D-ribose 1-diphosphate. ATP + D-Ribose 5-phosphate <=> AMP + 5-Phospho-alpha-D-ribose 1-diphosphate (R01049, EC 2.7.6.1). Catalysed by ribose-phosphate pyrophosphokinase: LG409_11740.
5-Phospho-alpha-D-ribose 1-diphosphate => 1-(5-Phospho-D-ribosyl)-ATP. 1-(5-Phospho-D-ribosyl)-ATP + Diphosphate <=> ATP + 5-Phospho-alpha-D-ribose 1-diphosphate (R01071, EC 2.4.2.17). Catalysed by ATP phosphoribosyltransferase: hisG (LG409_07030).
Phosphoribosyl-AMP => 5-(5-Phospho-D-ribosylaminoformimino)-1-(5-phosphoribosyl)-imidazole-4-carboxamide. Phosphoribosyl-AMP + H2O <=> 5-(5-Phospho-D-ribosylaminoformimino)-1-(5-phosphoribosyl)-imidazole-4-carboxamide (R04037, EC 3.5.4.19). Catalysed by phosphoribosyl-AMP cyclohydrolase: hisI (LG409_08875).
5-(5-Phospho-D-ribosylaminoformimino)-1-(5-phosphoribosyl)-imidazole-4-carboxamide <=> N-(5'-Phospho-D-1'-ribulosylformimino)-5-amino-1-(5''-phospho-D-ribosyl)-4-imidazolecarboxamide (R04640, EC 5.3.1.16). Catalysed by phosphoribosylformimino-5-aminoimidazole carboxamide ribotide isomerase: hisA (LG409_02490).
N-(5'-Phospho-D-1'-ribulosylformimino)-5-amino-1-(5''-phospho-D-ribosyl)-4-imidazolecarboxamide => D-erythro-1-(Imidazol-4-yl)glycerol 3-phosphate. N-(5'-Phospho-D-1'-ribulosylformimino)-5-amino-1-(5''-phospho-D-ribosyl)-4-imidazolecarboxamide + L-Glutamine <=> D-erythro-1-(Imidazol-4-yl)glycerol 3-phosphate + 1-(5'-Phosphoribosyl)-5-amino-4-imidazolecarboxamide + L-Glutamate (R04558, EC 4.3.2.10). Catalysed by imidazole glycerol-phosphate synthase subunit HisF: hisF (LG409_02485); imidazole glycerol-phosphate synthase subunit HisH: hisH (LG409_02495).
L-Aspartate 4-semialdehyde => L-2,4-Diaminobutanoate. L-Glutamate + L-Aspartate 4-semialdehyde <=> 2-Oxoglutarate + L-2,4-Diaminobutanoate (R06977, EC 2.6.1.76). Catalysed by diaminobutyrate-2-oxoglutarate transaminase: ectB (LG409_08840).
alpha-Isopropylmalate => (2R,3S)-3-Isopropylmalate. (2R,3S)-3-Isopropylmalate <=> alpha-Isopropylmalate (R10170, EC 4.2.1.33). Catalysed by 3-isopropylmalate/(R)-2-methylmalate dehydratase large subunit: leuC; 3-isopropylmalate/(R)-2-methylmalate dehydratase small subunit: leuD.
(2R,3S)-3-Isopropylmalate => 4-Methyl-2-oxopentanoate. (2R,3S)-3-Isopropylmalate + NAD+ <=> 4-Methyl-2-oxopentanoate + CO2 + NADH + H+ (R10052, EC 1.1.1.85). Catalysed by 3-isopropylmalate dehydrogenase: leuB.
L-Glutamate => L-Glutamine. ATP + L-Glutamate + Ammonia <=> ADP + Orthophosphate + L-Glutamine (R00253, EC 6.3.1.2). Catalysed by glutamine synthetase: glnA (LG409_01280).
L-Glutamine => L-Glutamate. 2 L-Glutamate + NADP+ <=> L-Glutamine + 2-Oxoglutarate + NADPH + H+ (R00114, EC 1.4.1.13). Catalysed by glutamate synthase (NADPH) large chain: gltB (LG409_14515).
L-Serine => Pyruvate. L-Serine <=> Pyruvate + Ammonia (R00220, EC 4.3.1.17, 4.3.1.19). Catalysed by L-serine dehydratase: LG409_04295; threonine dehydratase: ilvA.
(S)-1-Pyrroline-5-carboxylate => L-Proline. L-Proline + NAD+ <=> (S)-1-Pyrroline-5-carboxylate + NADH + H+ (R01248, EC 1.5.1.2). Catalysed by pyrroline-5-carboxylate reductase: proC.
O-Acetyl-L-serine => S-Sulfo-L-cysteine. O-Acetyl-L-serine + Thiosulfate <=> S-Sulfo-L-cysteine + Acetate (R03132, EC 2.5.1.144). Catalysed by S-sulfo-L-cysteine synthase (O-acetyl-L-serine-dependent): cysM (LG409_07560).
L-Histidinol => L-Histidine. L-Histidinol + 2 NAD+ + H2O <=> L-Histidine + 2 NADH + 2 H+ (R01158, EC 1.1.1.23). Catalysed by histidinol dehydrogenase: hisD (LG409_07035).

Name of this pathway: Biosynthesis of amino acids - Halomonas sp. NyZ770
KEGG pathway hany01230
Class: Pathway map

This map presents a modular architecture of the biosynthesis pathways of twenty amino acids, which may be viewed as consisting of the core part and its extensions. The core part is the KEGG module for conversion of three-carbon compounds from glyceraldehyde-3P to pyruvate, together with the pathways around serine and glycine. This KEGG module is the most conserved one in the KEGG MODULE database and is found in almost all the completely sequenced genomes. The extensions are the pathways containing the reaction modules RM001, RM033, RM032, and RM002 for biosynthesis of branched-chain amino acids (left) and basic amino acids (bottom), and the pathways for biosynthesis of histidine and aromatic amino acids (top right). It is interesting to note that the so-called essential amino acids that cannot be synthesized in human and other organisms generally appear in these extensions. Furthermore, the bottom extension of basic amino acids appears to be most divergent containing multiple pathways for lysine biosynthesis and multiple gene sets for arginine biosynthesis.

Modules complete in this genome
Valine/isoleucine biosynthesis, pyruvate => valine / 2-oxobutanoate => isoleucine (M00019)
Shikimate pathway, phosphoenolpyruvate + erythrose-4P => chorismate (M00022)
Tryptophan biosynthesis, chorismate => tryptophan (M00023)
Histidine biosynthesis, PRPP => histidine (M00026)
Ornithine biosynthesis, glutamate => ornithine (M00028)
Ectoine biosynthesis, aspartate => ectoine (M00033)
Citrate cycle, first carbon oxidation, oxaloacetate => 2-oxoglutarate (M00010)
Glycolysis, core module involving three-carbon compounds (M00002)
PRPP biosynthesis, ribose-5P => PRPP (M00005)
Pentose phosphate pathway, non-oxidative phase, fructose-6P => ribose-5P (M00007)
Proline biosynthesis, glutamate => proline (M00015)
Lysine biosynthesis, succinyl-DAP pathway, aspartate => lysine (M00016)
Isoleucine biosynthesis, threonine => 2-oxobutanoate => isoleucine (M00570)
Leucine biosynthesis, 2-oxoisovalerate => 2-oxoisocaproate (M00432)
